tyellowstonii (SophiaSantos/DesignOptimizationMicrobialCommunities): Glyoxylate and dicarboxylate metabolism
Organism: an organism or community that the file does not name
5 reactions.
The model file names no subsystems; reactions are grouped by the subsystem or pathway that their identifiers have in BiGG, VMH, KEGG or MetaCyc, so a group may be only a fragment of its pathway.

reaction | equation | compartment | EC | gene rule | PMID
R01221__cytop: Glycine + Tetrahydrofolate + NAD+ <=> 5,10-Methylenetetrahydrofolate + Ammonia + CO2 + NADH + H+ | Tetrahydrofolate + Glycine + NAD+ <=> 5,10-Methylenetetrahydrofolate + Ammonia + CO2 + NADH + H+ | cytoplasmic | - | - | -
R00519__cytop: NADH + CO2 + H+ => NAD+ + Formate | CO2 + NADH + H+ => NAD+ + Formate | cytoplasmic | - | - | -
R00465__cytop: Glycolate + NADP+ <=> Glyoxylate + NADPH + H+ | Glycolate + NADP+ <=> Glyoxylate + NADPH + H+ | cytoplasmic | - | - | -
R01747__cytop: D-Glycerate + NADP+ <=> 2-Hydroxy-3-oxopropanoate + NADPH + H+ | NADP+ + D-Glycerate <=> NADPH + 2-Hydroxy-3-oxopropanoate + H+ | cytoplasmic | - | - | -
R01745__cytop: D-Glycerate + NAD+ <=> 2-Hydroxy-3-oxopropanoate + NADH + H+ | NAD+ + D-Glycerate <=> 2-Hydroxy-3-oxopropanoate + NADH + H+ | cytoplasmic | - | - | -